glucosinolate biosynthesis from dihomomethionine in Akkermansia muciniphila
Subsystem of YL44 (AGStecher/OMM12-Resource), a genome-scale metabolic model of Akkermansia muciniphila. It holds 7 reactions and 2 genes.

1. L-Cysteine hydrogen-sulfide-lyase (deaminating; pyruvate-forming), EC 4.4.1.13, 4.4.1.6, 4.4.1.8
   H2O + L-Cysteine => H+ + Pyruvate + NH3 + H2S  (cytosol)
   Genes: QQR34081_1 or QQR34384_1
   KEGG R00782; MetaNetX MNXR96994

2. L-Cystine L-Cysteine-lyase (deaminating), EC 4.4.1.13, 4.4.1.6, 4.4.1.8
   H2O + L-Cystine <=> Pyruvate + NH3 + Thiocysteine  (cytosol)
   Genes: QQR34081_1 or QQR34384_1
   KEGG R02408; MetaNetX MNXR96943

3. Cystathionine L-homocysteine-lyase (deaminating), EC 4.4.1.13, 4.4.1.6, 4.4.1.8
   H2O + Cystathionine => Pyruvate + NH3 + Homocysteine  (cytosol)
   Genes: QQR34081_1 or QQR34384_1

4. Selenocystathionine L-homocysteine-lyase (deaminating), EC 4.4.1.13, 4.4.1.6, 4.4.1.8
   H2O + Selenocystathionine => Pyruvate + NH3 + Selenohomocysteine  (cytosol)
   Genes: QQR34081_1 or QQR34384_1
   KEGG R04941; MetaNetX MNXR104316

5. S-Alkyl-L-cysteine alkylthiol-lyase (deaminating), EC 4.4.1.13, 4.4.1.6, 4.4.1.8
   H2O + H+ + S-Alkyl-L-cysteine => Pyruvate + NH3 + Alkyl thiol  (cytosol)
   Genes: QQR34081_1 or QQR34384_1
   KEGG R02953; MetaNetX MNXR107849

6. RS-CH2-CH(NH3+)COO- thiol-lyase (deaminating), EC 4.4.1.13, 4.4.1.6, 4.4.1.8
   H2O + H+ + S-Aryl-L-cysteine => Pyruvate + NH3 + RSH  (cytosol)
   Genes: QQR34081_1 or QQR34384_1
   KEGG R03528; MetaNetX MNXR108231

7. L-cystathionine L-homocysteine-lyase (deaminating; pyruvate-forming), EC 4.4.1.13, 4.4.1.6, 4.4.1.8
   H2O + (2R)-2-azaniumyl-4-{[(2R)-2-azaniumyl-2-carboxylatoethyl]sulfanyl}butanoate => Pyruvate + NH3 + Homocysteine  (cytosol)
   Genes: QQR34081_1 or QQR34384_1